AGORA 1.03 Neisseria elongata subsp. glycolytica ATCC 29315: Reactions with no subsystem
Organism: Neisseria elongata subsp. glycolytica ATCC 29315
6 reactions and 26 genes.

- ADP [cytosol] + 4 H+ [extracellular space] + phosphate [cytosol] → ATP [cytosol] + H2O [cytosol] + 3 H+ [cytosol]. ATP synthase (four protons for one ATP), encoded by 546263.3.peg.484 and 546263.3.peg.485 and 546263.3.peg.486 and 546263.3.peg.487 and 546263.3.peg.488 and 546263.3.peg.489 and 546263.3.peg.490.
- 2 H+ [cytosol] + 0.5 O2 [cytosol] + Ubiquinol-8 [cytosol] → H2O [cytosol] + 2 H+ [extracellular space] + Ubiquinone-8 [cytosol]. cytochrome oxidase bd (ubiquinol-8: 2 protons), encoded by 546263.3.peg.1480 and 546263.3.peg.1481 and 546263.3.peg.1482.
- 2 H+ [cytosol] + Menaquinol 8 [cytosol] + 0.5 O2 [cytosol] → H2O [cytosol] + 2 H+ [extracellular space] + Menaquinone 8 [cytosol]. cytochrome oxidase bd (menaquinol-8: 2 protons), encoded by 546263.3.peg.1480 and 546263.3.peg.1481 and 546263.3.peg.1482.
- 0.0030965 10-Formyltetrahydrofolate + 0.0030965 2-Demethylmenaquinone 8 + 0.0030965 5-Methyltetrahydrofolate + 0.0030965 acyl carrier protein + 0.025011 Peptidoglycan polymer (n subunits) + 0.0030965 Adenosylcobalamin + 0.42793 L-alanine + 0.0030965 S-Adenosyl-L-methionine + 0.2467 L-argininium(1+) + 0.20083 L-asparagine + 0.20083 L-aspartate(1-) + 40.1102 ATP + 0.0030965 calcium(2+) + 0.0030965 Chloride + 0.010648 cardiolipin (tetraoctadecanoyl, n-C18:0) + 0.010648 cardiolipin (14-methyl-hexadecanoyl, anteiso-C17) + 0.010648 cardiolipin (15-methyl-hexadecanoyl, iso-C17) + 0.0030965 CoA + 0.0030965 Co2+ + 0.025011 core oligosaccharide lipid A + 0.084104 CTP + 0.0030965 Cu2+ + 0.076146 L-cysteine + 0.014843 dATP + 0.017197 dCTP + 0.017197 dGTP + DNA replication + 0.014843 dTTP + 0.0030965 FAD + 0.0030965 Fe2+ + 0.0030965 Fe3+ + 0.21909 L-glutamine + 0.21909 L-glutamate(1-) + 0.50987 Glycine + 0.0030965 Reduced glutathione + 0.13541 GTP + 35.5403 H2O + 0.079264 L-histidine + 0.2418 L-isoleucine + 0.0030965 potassium + 0.37539 L-leucine + 0.28544 L-lysinium(1+) + 0.1278 L-methionine + 0.0030965 magnesium + 0.0030965 Mn2+ + 0.0030965 Menaquinone 8 + 0.0030965 NAD+ + 0.0030965 NADP+ + 0.010648 phosphatidylethanolamine (dioctadecanoyl, n-C18:0) + 0.010648 Phosphatidylethanolamine (14-methyl-hexadecanoyl, anteiso-C17) + 0.010648 Phosphatidylethanolamine (15-methyl-hexadecanoyl, iso-C17) + 0.010648 Phosphatidylglycerol (dioctadecanoyl, n-C18:0) + 0.010648 Phosphatidylglycerol (14-methyl-hexadecanoyl, anteiso-C17) + 0.010648 Phosphatidylglycerol (15-methyl-hexadecanoyl, iso-C17) + 0.15452 L-phenylalanine + 0.0030965 Protoheme + 0.18435 L-proline + Protein biosynthesis + 0.0030965 Putrescine + 0.0030965 Pyridoxal 5-phosphate + 0.0030965 Ubiquinone-8 + 0.0030965 Riboflavin + RNA transcription + 0.17946 L-serine + 0.0030965 Siroheme + 0.0030965 sulfate + 0.0030965 Spermidine + 0.0030965 5,6,7,8-Tetrahydrofolate + 0.0030965 Thiamine diphosphate + 0.21107 L-threonine + 0.047202 L-tryptophan + 0.12068 L-tyrosine + 0.025011 Undecaprenyl diphosphate + 0.090832 UTP + 0.35223 L-valine + 0.0030965 Zinc → 0.025011 Peptidoglycan polymer (n-1 subunits) + 40 ADP + 0.0030965 apoprotein + Produced biomass + 0.0030965 Cobinamide + 0.0030965 5,6-Dimethylbenzimidazole + 40 H+ + 39.9969 phosphate + 0.4846 Diphosphate in the cytosol. biomass377, no gene assigned.
- Reduced ferredoxin + NADP+ ⇌ Oxidized ferredoxin + H+ + NADPH in the cytosol. ferredoxin oxidoreductase, encoded by g.2182.peg.604 or g.2182.peg.775.
- 4.5 H+ [cytosol] + NADH [cytosol] + Ubiquinone-8 [cytosol] → 3.5 H+ [extracellular space] + NAD+ [cytosol] + Ubiquinol-8 [cytosol]. NADH dehydrogenase (ubiquinone-8 & 3.5 protons) (EC 1.6.5.3), encoded by g.2182.peg.2636 and g.2182.peg.382 and g.2182.peg.897 and g.2182.peg.2315 and g.2182.peg.457 and g.2182.peg.1864 and g.2182.peg.2584 and g.2182.peg.2346 and g.2182.peg.1549 and g.2182.peg.2031 and g.2182.peg.805 and g.2182.peg.2752 and g.2182.peg.1444 and g.2182.peg.2062.

Genes: 546263.3.peg.484, 546263.3.peg.485, 546263.3.peg.486, 546263.3.peg.487, 546263.3.peg.488, 546263.3.peg.489, 546263.3.peg.490, 546263.3.peg.1480, 546263.3.peg.1481, 546263.3.peg.1482, g.2182.peg.604, g.2182.peg.775, g.2182.peg.2636, g.2182.peg.382, g.2182.peg.897, g.2182.peg.2315, g.2182.peg.457, g.2182.peg.1864, g.2182.peg.2584, g.2182.peg.2346, g.2182.peg.1549, g.2182.peg.2031, g.2182.peg.805, g.2182.peg.2752, g.2182.peg.1444, g.2182.peg.2062